Sulfur metabolism in an organism or community that the file does not name
Subsystem of AA4 (Toepfer-Lab/C7-maize-syncom), a genome-scale metabolic model of an organism or community that the file does not name. It holds 3 reactions and 2 genes.
The model file names no subsystems; reactions are grouped by the subsystem or pathway that their identifiers have in BiGG, VMH, KEGG or MetaCyc, so a group may be only a fragment of its pathway.

1. Aminoacetaldehyde oxidation (ALDD31)
   Aminoacetaldehyde + H2O + NAD+ <-> Glycine + 2 H+ + NADH  (cytosol)
   Genes: WP_079231441.1

2. Adenosine 5'-phosphosulfate reductase; (APSR), EC 1.8.4.10
   Adenosine 5'-phosphosulfate + Reduced thioredoxin -> AMP + 2 H+ + Sulfite + Oxidized thioredoxin  (cytosol)
   Genes: WP_025204830.1

3. PAPSSH, EC 3.6.2.2
   2 H+ + Adenosine 3',5'-bisphosphate + Sulfate <-> H2O + 3'-Phosphoadenylyl sulfate  (cytosol)

Genes: WP_079231441.1, WP_025204830.1